One subsystem of Model Exported from COBRA Toolbox (Bhagyasri20/Bhagya-sri_projects), a genome-scale metabolic model of Homo sapiens: 50 reactions and 31 genes.

1. Arachidonate 12-Lipoxygenase, EC 1.13.11.31
   Oxygen + Arachidonate => 12-Hydroperoxyeicosa-5,8,10,14-tetraenoate  (cytoplasm)
   Genes: ALOX12
   Evidence: PMID 2217179, 2377602

2. Arachidonate 5-Lipoxygenase, EC 1.13.11.34
   5(S)-Hydroperoxyeicosatetraenoic Acid => H2O + Leukotriene A4  (cytoplasm)
   Genes: ALOX5
   Evidence: PMID 11160764

3. Leukotriene A-4 Hydrolase, EC 3.3.2.6
   H2O + Leukotriene A4 => Leukotriene B4  (cytoplasm)
   Genes: LTA4H
   Evidence: PMID 7918238

4. Carbonyl Reductase (NADPH), EC 1.1.1.184
   NAD+ + Leukotriene B4 <=> H+ + NADH + 12-Oxo-Leukotriene B4  (cytoplasm)
   Genes: CBR3 or CBR1
   Evidence: PMID 11368003, 9799565, 9862787

5. RE3430, EC 1.4.3.6
   H+ + NADH + 12-Oxo-Leukotriene B4 <=> NAD+ + 10,11-Dihydro-12-Oxo-Ltb4  (cytoplasm)
   Genes: CBR1
   Evidence: PMID 8244977, 9862787

6. Carbonyl Reductase (NADPH), EC 1.1.1.184
   H+ + NADPH + 10,11-Dihydro-12-Oxo-Ltb4 <=> NADP+ + 10,11-Dihydro-Leukotriene B4  (cytoplasm)
   Genes: CBR3 or CBR1
   Evidence: PMID 8244977, 9862787

7. RE3431, EC 2.5.1.10
   10,11-Dihydro-Leukotriene B4 <=> 10,11-Dihydro-12-Epi-Leukotriene B4  (cytoplasm)
   Evidence: PMID 8244977, 9862787

8. Leukotriene C4 Synthase, EC 4.4.1.20
   Reduced Glutathione + Leukotriene A4 => Leukotriene C4  (endoplasmic_reticulum)
   Genes: LTC4S or MGST3 or LTC4S or MGST2
   Evidence: PMID 11160764

9. Gamma-Glutamyltransferase 5, EC 2.3.2.2
   H2O + Leukotriene C4 <=> L-Glutamate + Leukotriene D4  (endoplasmic_reticulum)
   Genes: GGT5
   Evidence: PMID 18357468, 18357469, 6120203
   Note: Cleaves the gamma-glutamyl peptide bond of glutathione conjugates, but maybe not glutathione itself. Converts leukotriene C4 (LTC4) to leukotriene D4 (LTD4). NJ

10. Leukotriene D4 Dipeptidase, EC 3.4.14.6
   H2O + Leukotriene D4 <=> Glycine + Leukotriene E4  (cytoplasm)
   Evidence: PMID 11160764, 3001504
   Note: Converts leukotriene D4 (LTD4) to leukotriene E4 (LTE4). unknown compartmentalization, cytosolic by default NJ

11. Gamma-Glutamyltransferase, EC 2.3.2.2
   L-Glutamate + Leukotriene E4 <=> H2O + Leukotriene F4  (cytoplasm)
   Evidence: PMID 12729612
   Note: Converts leukotriene E4 (LTE4) to leukotriene D4 (LTE4). NJ

12. Cytochrome P450 4F12/4F2, EC 1.14.14.1
   Oxygen + H+ + NADPH + Leukotriene B4 => H2O + NADP+ + W-Hydroxyl Leukotriene B4  (endoplasmic_reticulum)
   Genes: CYP4F3 or CYP4F2 or CYP4F12
   Evidence: PMID 15145985, 15579107, 8026587, 8486631
   Note: omega hydroxylation of leukotriene B4 - see CYP4F3 NJ

13. Alcohol Dehydrogenase, EC 1.1.1.1
   NAD+ + W-Hydroxyl Leukotriene B4 <=> H+ + NADH + 20-Oxo-Leukotriene B4  (endoplasmic_reticulum)
   Evidence: PMID 11368003, 9799565, 9862787

14. Aldehyde Dehydrogenase (NAD+), EC 1.2.1.3
   H2O + NAD+ + 20-Oxo-Leukotriene B4 <=> 2 H+ + NADH + W-Carboxy Leukotriene B4  (endoplasmic_reticulum)
   Genes: ALDH3A2 or ALDH3A1
   Evidence: PMID 11368003, 9799565, 9862787

15. RE3016, EC 1.1.1.2
   H2O + H+ + W-Carboxy Leukotriene B4 <=> 20-Trihydroxy-Leukotriene-B4  (endoplasmic_reticulum)
   Evidence: PMID 11368003, 9799565, 9862787

16. Leukotriene-B4 20-Monooxygenase, EC 1.14.13.30
   Oxygen + H+ + NADPH + W-Hydroxyl Leukotriene B4 => H2O + NADP+ + 20-Dihydroxyleukotriene B4  (endoplasmic_reticulum)
   Genes: CYP4F2 or CYP4F3 or CYP4F22
   Evidence: PMID 11368003, 9799565, 9862787

17. Leukotriene-B4 20-Monooxygenase, EC 1.14.13.30
   Oxygen + H+ + NADPH + 20-Dihydroxyleukotriene B4 => H2O + NADP+ + 20-Trihydroxy-Leukotriene-B4  (endoplasmic_reticulum)
   Genes: CYP4F2 or CYP4F3 or CYP4F22
   Evidence: PMID 11368003, 9799565, 9862787

18. Prostaglandin G/H Synthase, EC 1.14.99.1
   2 Oxygen + H+ + NADPH + Arachidonate => H2O + NADP+ + Prostaglandin H2  (cytoplasm)
   Genes: PTGS2 or PTGS1
   Evidence: PMID 14511332, 1907252

19. Prostaglandin-H2 D-Isomerase [Precursor], EC 5.3.99.2
   Prostaglandin H2 <=> Prostaglandin D2  (cytoplasm)
   Genes: PTGDS or HPGDS
   Evidence: PMID 9065498, 9353279
   Note: noted on RER, but also cytoplasmic structures NJ

20. HMR 1332, EC 1.1.1.184, 1.1.1.189
   H2O + Prostaglandin J2 <=> Prostaglandin D2  (cytoplasm)
   Evidence: PMID 9755286, 10200320, 10200320, 11786541, 8521498, 8521498, 11786541

21. Prostaglandin-E Synthase, EC 5.3.99.3
   Prostaglandin H2 => Prostaglandin E2  (cytoplasm)
   Genes: PTGES3 or PTGES2 or PTGES
   Evidence: PMID 10922363

22. Carbonyl Reductase [NADPH] 1, EC 1.1.1.197
   H+ + NADPH + Prostaglandin E2 => NADP+ + Prostaglandin F2Alpha  (cytoplasm)
   Genes: CBR1
   Evidence: PMID 8740524, 9740676
   Note: multiple EC EC 1.1.1.189 EC 1.1.1.197 NJ

23. Formation of 15-Keto-Prostaglandin F2A, EC 1.1.1.141, 1.1.1.196
   NAD+ + Prostaglandin F2Alpha <=> H+ + NADH + 15-Keto-Prostaglandin F2A  (cytoplasm)
   Genes: HPGD
   Evidence: PMID 21962087
   Note: smiley solution for gap filling

24. HMR 1321, EC 4.2.1.-
   H2O + Prostaglandin-A2 <=> Prostaglandin E2  (cytoplasm)
   Genes: RPP14 or SCARF2
   Evidence: PMID 10200320, 234423

25. Prostaglandin G/H Synthase, EC 1.14.99.1
   2 Oxygen + Arachidonate + H+ + NADPH => H2O + NADP+ + Prostaglandin H2  (endoplasmic_reticulum)
   Genes: PTGS2 or PTGS1
   Evidence: PMID 14511332, 1907252

26. Prostaglandin-H2 D-Isomerase [Precursor], EC 5.3.99.2
   Prostaglandin H2 <=> Prostaglandin D2  (endoplasmic_reticulum)
   Genes: PTGDS or HPGDS
   Evidence: PMID 9065498, 9353279
   Note: noted on RER, but also cytoplasmic structures NJ

27. Prostaglandin E Synthase, EC 5.3.99.3
   Prostaglandin H2 <=> Prostaglandin E2  (endoplasmic_reticulum)
   Genes: PTGES2 or PTGES2 or PTGES or PTGES2 or PTGES or PTGES2
   Evidence: PMID 11847219

28. RE2080
   Prostaglandin J2 <=> H2O + 15-Deoxy-Prostaglandin J2  (cytoplasm)
   Evidence: PMID 10200320, 11786541, 8521498

29. Carbonyl Reductase (NADPH), EC 1.1.1.184
   NAD+ + Leukotriene B4 <=> H+ + NADH + 12-Oxo-Leukotriene B4  (mitochondrion)
   Genes: DHRS4
   Evidence: PMID 11368003, 9799565, 9862787

30. RE3430, EC 1.14.13.30
   H+ + NADH + 12-Oxo-Leukotriene B4 <=> NAD+ + 10,11-Dihydro-12-Oxo-Ltb4  (mitochondrion)
   Evidence: PMID 8244977, 9862787

31. Carbonyl Reductase (NADPH), EC 1.1.1.184
   H+ + NADPH + 10,11-Dihydro-12-Oxo-Ltb4 <=> NADP+ + 10,11-Dihydro-12-Epi-Leukotriene B4  (mitochondrion)
   Genes: DHRS4
   Evidence: PMID 8244977, 9862787

32. Carbonyl Reductase (NADPH), EC 1.1.1.184
   NAD+ + Leukotriene B4 <=> H+ + NADH + 12-Oxo-Leukotriene B4  (peroxisome)
   Genes: DHRS4
   Evidence: PMID 11368003, 9799565, 9862787

33. RE3430, EC 1.14.13.30
   H+ + NADH + 12-Oxo-Leukotriene B4 <=> NAD+ + 10,11-Dihydro-12-Oxo-Ltb4  (peroxisome)
   Evidence: PMID 8244977, 9862787

34. Carbonyl Reductase (NADPH), EC 1.1.1.184
   H+ + NADPH + 10,11-Dihydro-12-Oxo-Ltb4 <=> NADP+ + 10,11-Dihydro-12-Epi-Leukotriene B4  (peroxisome)
   Genes: DHRS4
   Evidence: PMID 8244977, 9862787

35. Alcohol Dehydrogenase, EC 1.1.1.1
   NAD+ + W-Hydroxyl Leukotriene B4 <=> H+ + NADH + 20-Oxo-Leukotriene B4  (mitochondrion)
   Genes: ADHFE1
   Evidence: PMID 11368003, 9799565, 9862787

36. Aldehyde Dehydrogenase (NAD+), EC 1.2.1.3
   H2O + NAD+ + 20-Oxo-Leukotriene B4 <=> 2 H+ + NADH + W-Carboxy Leukotriene B4  (mitochondrion)
   Genes: ALDH2 or ALDH1B1 or ALDH7A1
   Evidence: PMID 11368003, 9799565, 9862787

37. Carbonyl Reductase (NADPH), EC 1.1.1.184
   H+ + NADPH + W-Carboxy Leukotriene B4 <=> NADP+ + 20-COOH-10,11-Dihydro-Leukotriene B4  (mitochondrion)
   Genes: DHRS4
   Evidence: PMID 8847485, 9862787

38. Aldehyde Dehydrogenase (NAD+), EC 1.2.1.3
   H2O + NAD+ + 20-Oxo-Leukotriene B4 <=> 2 H+ + NADH + W-Carboxy Leukotriene B4  (cytoplasm)
   Genes: ALDH9A1 or ALDH3A1
   Evidence: PMID 11368003, 9799565, 9862787

39. Carbonyl Reductase (NADPH), EC 1.1.1.184
   H+ + NADPH + W-Carboxy Leukotriene B4 <=> NADP+ + 20-COOH-10,11-Dihydro-Leukotriene B4  (cytoplasm)
   Genes: CBR3 or CBR1
   Evidence: PMID 8847485, 9862787

40. Carbonyl Reductase (NADPH), EC 1.1.1.184
   NADP+ + 6-Trans-Leukotriene B4 (5S,12R-Dihydroxy-6E,8E,10E,14Z-Eicosatetraenoic Acid) <=> H+ + NADPH + 5-Oxo-6-Trans-Leukotriene B4  (cytoplasm)
   Genes: CBR3 or CBR1
   Evidence: PMID 9694844

41. Arachidonate 5-Lipoxygenase, EC 1.13.11.34
   Oxygen + Timnodonic Acid C20:5, N-3 => 5-Hydroperoxy-Epa  (cytoplasm)
   Evidence: PMID 10617998

42. RE3493, EC 1.3.3.6
   2 H+ + 5-Hydroperoxy-Epa <=> H2O + (+-)-5-Hydroxy-6E,8Z,11Z,14Z,17Z-Eicosapentaenoic Acid  (cytoplasm)
   Evidence: PMID 6330066

43. Prostaglandin-Endoperoxide Synthase, EC 1.14.99.1
   Oxygen + Timnodonic Acid C20:5, N-3 => 15(S)-Hydroperoxy-Epe  (endoplasmic_reticulum)
   Genes: PTGS1 or PTGS2
   Evidence: PMID 11034610

44. Prostaglandin-E Synthase, EC 5.3.99.3
   Prostaglandin H3 <=> Prostaglandin-E3  (cytoplasm)
   Evidence: PMID 12234478

45. Prostaglandin-E Synthase, EC 5.3.99.3
   Prostaglandin H1 <=> Prostaglandin E1  (cytoplasm)
   Evidence: PMID 9115911, 9732298

46. Carbonyl Reductase (NADPH), EC 1.1.1.184
   H+ + NADPH + W-Carboxy Leukotriene B4 <=> NADP+ + 20-COOH-10,11-Dihydro-Leukotriene B4  (peroxisome)
   Genes: DHRS4
   Evidence: PMID 8847485, 9862787

47. Prostaglandin-Endoperoxide Synthase, EC 1.14.99.1
   2 Oxygen + Arachidonate => Prostaglandin-G2  (endoplasmic_reticulum)
   Genes: PTGS2 or PTGS1
   Evidence: PMID 4521806, 4776443

48. Prostaglandin-Endoperoxide Synthase, EC 1.14.99.1
   2 H+ + Prostaglandin-G2 => H2O + Prostaglandin H2  (endoplasmic_reticulum)
   Genes: PTGS2 or PTGS1
   Evidence: PMID 4514999

49. HMR 1317, EC 5.3.99.5
   H+ + NADH + 11-Dehydrothromboxane B2 <=> NAD+ + 9S,11,15S-Trihydroxy-Thromboxa-5Z,13E-Dien-1-Oic Acid  (cytoplasm)

50. Prostaglandin-Endoperoxide Synthase, EC 1.14.99.1
   2 Oxygen + Dihomo-Gamma-Linolenate => Prostaglandin G1  (cytoplasm)
   Genes: PTGS2 or PTGS1
   Evidence: PMID 9115911, 9732298

Subsystem: Eicosanoid metabolism